superpathway of chorismate metabolism in an organism or community that the file does not name
Subsystem of Generated from BioCyc Pathway/Genome Database (streppneumo/isp), a genome-scale metabolic model of an organism or community that the file does not name. It holds 26 reactions.
The model file names no subsystems; reactions are grouped by the subsystem or pathway that their identifiers have in BiGG, VMH, KEGG or MetaCyc, so a group may be only a fragment of its pathway.

1. 5-O-(1-Carboxyvinyl)-3-phosphoshikimate phosphate-lyase
   5-enolpyruvyl-shikimate-3-phosphate: C10H9O10P => phosphate: HO4P + chorismate: C10H8O6  (CCO-CYTOSOL)

2. chorismate:L-glutamine aminotransferase
   chorismate: C10H8O6 + L-glutamine: C5H10N2O3 => 4-amino-4-deoxychorismate: C10H10NO5 + L-glutamate: C5H8NO4  (CCO-CYTOSOL)

3. 7,8-dihydropteroate:L-glutamate ligase (ADP-forming)
   L-glutamate: C5H8NO4 + 7,8-dihydropteroate: C14H13N6O3 + ATP: C10H12N5O13P3 => H+: H + 7,8-dihydrofolate: C19H19N7O6 + phosphate: HO4P + ADP: C10H12N5O10P2  (CCO-CYTOSOL)

4. 1-(2-Carboxyphenylamino)-1-deoxy-D-ribulose-5-phosphate
   H+: H + 1-(o-carboxyphenylamino)-1'-deoxyribulose-5'-phosphate: C12H13NO9P => (1S,2R)-1-C-(indol-3-yl)glycerol 3-phosphate: C11H12NO6P + CO2: CO2 + H2O: H2O  (CCO-CYTOSOL)

5. (1S,2R)-1-C-(indol-3-yl)glycerol 3-phosphate
   (1S,2R)-1-C-(indol-3-yl)glycerol 3-phosphate: C11H12NO6P => indole: C8H7N + D-glyceraldehyde 3-phosphate: C3H5O6P  (CCO-CYTOSOL)

6. L-Serine hydro-lyase (adding indoleglycerol-phosphate)
   L-serine: C3H7NO3 + indole: C8H7N => L-tryptophan: C11H12N2O2 + H2O: H2O  (CCO-CYTOSOL)

7. GTP 7,8-8,9-dihydrolase
   GTP: C10H12N5O14P3 + H2O: H2O <=> H+: H + formate: CHO2 + 7,8-dihydroneopterin triphosphate: C9H12N5O13P3  (CCO-CYTOSOL)

8. Prephenate hydro-lyase (decarboxylating)
   H+: H + prephenate: C10H8O6 => 2-oxo-3-phenylpropanoate: C9H7O3 + H2O: H2O + CO2: CO2  (CCO-CYTOSOL)

9. L-Phenylalanine:2-oxoglutarate aminotransferase
   L-phenylalanine: C9H11NO2 + 2-oxoglutarate: C5H4O5 <=> 2-oxo-3-phenylpropanoate: C9H7O3 + L-glutamate: C5H8NO4  (CCO-CYTOSOL)

10. Phosphoenolpyruvate:D-erythrose-4-phosphate
   phosphoenolpyruvate: C3H2O6P + D-erythrose 4-phosphate: C4H7O7P + H2O: H2O => 3-deoxy-D-arabino-heptulosonate-7-phosphate: C7H10O10P + phosphate: HO4P  (CCO-CYTOSOL)

11. Isochorismate pyruvate-hydrolase
   H2O: H2O + isochorismate: C10H8O6 => pyruvate: C3H3O3 + 2,3-dihydroxy-2,3-dihydrobenzoate: C7H7O4  (CCO-CYTOSOL)

12. 2,3-dihydro-2,3-dihydroxybenzoate:NAD+ oxidoreductase
   2,3-dihydroxy-2,3-dihydrobenzoate: C7H7O4 + NAD+: C21H26N7O14P2 => 2,3-dihydroxybenzoate: C7H5O4 + NADH: C21H27N7O14P2 + H+: H  (CCO-CYTOSOL)

13. Shikimate:NADP+ 5-oxidoreductase
   3-dehydroshikimate: C7H7O5 + NAD(P)H: + H+: H => shikimate: C7H9O5 + NAD(P)+:  (CCO-CYTOSOL)

14. ATP:shikimate 3-phosphotransferase
   shikimate: C7H9O5 + ATP: C10H12N5O13P3 => H+: H + shikimate-3-phosphate: C7H8O8P + ADP: C10H12N5O10P2  (CCO-CYTOSOL)

15. Shikimate:NADP+ 5-oxidoreductase
   H+: H + 3-dehydroshikimate: C7H7O5 + NADPH: C21H26N7O17P3 => shikimate: C7H9O5 + NADP+: C21H25N7O17P3  (CCO-CYTOSOL)

16. 4-amino-4-deoxychorismate pyruvate-lyase
   4-amino-4-deoxychorismate: C10H10NO5 => H+: H + 4-aminobenzoate: C7H6NO2 + pyruvate: C3H3O3  (CCO-CYTOSOL)

17. 2-Amino-4-hydroxy-6-hydroxymethyl-7,8-dihydropteridine-
   4-aminobenzoate: C7H6NO2 + 6-hydroxymethyl-dihydropterin diphosphate: C7H8N5O8P2 => 7,8-dihydropteroate: C14H13N6O3 + diphosphate: HO7P2  (CCO-CYTOSOL)

18. Chorismate pyruvatemutase
   chorismate: C10H8O6 => prephenate: C10H8O6  (CCO-CYTOSOL)

19. Prephenate:NAD+ oxidoreductase(decarboxylating)
   prephenate: C10H8O6 + NAD+: C21H26N7O14P2 => 4-hydroxyphenylpyruvate: C9H7O4 + CO2: CO2 + NADH: C21H27N7O14P2  (CCO-CYTOSOL)

20. Chorismate hydroxymutase
   chorismate: C10H8O6 => isochorismate: C10H8O6  (CCO-CYTOSOL)

21. Chorismate pyruvate-lyase (amino-accepting)
   chorismate: C10H8O6 + L-glutamine: C5H10N2O3 => H+: H + anthranilate: C7H6NO2 + L-glutamate: C5H8NO4 + pyruvate: C3H3O3  (CCO-CYTOSOL)

22. N-(5-Phospho-D-ribosyl)anthranilate:pyrophosphate
   anthranilate: C7H6NO2 + 5-phospho-alpha-D-ribose 1-diphosphate: C5H8O14P3 => N-(5'-phosphoribosyl)-anthranilate: C12H13NO9P + diphosphate: HO7P2  (CCO-CYTOSOL)

23. N-(5-Phospho-beta-D-ribosyl)anthranilate ketol-isomerase
   N-(5'-phosphoribosyl)-anthranilate: C12H13NO9P => 1-(o-carboxyphenylamino)-1'-deoxyribulose-5'-phosphate: C12H13NO9P  (CCO-CYTOSOL)

24. Isopentenyl-diphosphate delta3-delta2-isomerase
   isopentenyl diphosphate: C5H9O7P2 <=> dimethylallyl diphosphate: C5H9O7P2  (CCO-CYTOSOL)

25. Dimethylallyl-diphosphate:isopentenyl-diphosphate
   dimethylallyl diphosphate: C5H9O7P2 + isopentenyl diphosphate: C5H9O7P2 => geranyl diphosphate: C10H17O7P2 + diphosphate: HO7P2  (CCO-CYTOSOL)

26. Geranyl-diphosphate:isopentenyl-diphosphate geranyltrans-transferase
   geranyl diphosphate: C10H17O7P2 + isopentenyl diphosphate: C5H9O7P2 => (2E,6E)-farnesyl diphosphate: C15H25O7P2 + diphosphate: HO7P2  (CCO-CYTOSOL)